Exchange/demand reactions in Homo sapiens
Subsystem of blankName (saracardoso/Metabolic_Models), a genome-scale metabolic model of Homo sapiens. It holds 1497 reactions.

reaction | equation | compartment | EC | gene rule | PMID
MAR10389: Transport of Myo-Inositol 1-Phosphate, Proton Symport | H+ [extracellular] + inositol-1-phosphate [extracellular] -> H+ [cytosol] + inositol-1-phosphate [cytosol] | several | - | - | 8145081 Closed in the default model.
Boundary reactions, extracellular, both ways: benzo[a]pyrene; naphthalene; aflatoxin B1; trichloroethene; bromobenzene; 7,12-dimethylbenz[a]anthracene; 4-(n-nitrosomethylamino)-1-(3-pyridyl)-1-butanone; 1-nitronaphthalene; 1,1-dichloroethylene; 1,2-dibromoethane; TAG-extraction; chylomicron; propanoate; butyrate; valeric acid; hexanoic acid; octanoic acid; nonanoic acid; decanoic acid; glucose; linoleate; linolenate; phytanic acid; histidine; isoleucine; leucine; lysine; methionine; phenylalanine; threonine; tryptophan; valine; H2O; O2; VLDL; HDL; LDL; chylomicron remnant; VLDL remnant; HDL remnant; LDL remnant; CO2; alanine; asparagine; glutamine; tyrosine; cysteine; arginine; glycine; proline; serine; aspartate; glutamate; Pi; NH3; sulfate; urate; Fe2+; HCO3-; H+; choline; ethanolamine; glycerol; acetate; ornithine; sulfite; methylimidazoleacetic acid; 4-aminobutyrate; dopamine; noradrenaline; 5-hydroxy-L-tryptophan; adrenaline; Fe3+; D-aspartate; D-alanine; ethanol; 5-formyl-THF; lactose; H2S; 1-methylnicotinamide; thiamin-PPP; heme; biotin; keratan sulfate I; keratan sulfate I, degradation product 1; keratan sulfate II (core 2-linked); keratan sulfate II (core 4-linked); chondroitin sulfate A (GalNAc4S-GlcA) proteoglycan; chondroitin sulfate B - dermatan sulfate (IdoA2S-GalNAc4S) proteoglycan; chondroitin sulfate C (GalNAc6S-GlcA) proteoglycan; chondroitin sulfate D (GlcNAc6S-GlcA2S) proteoglycan; chondroitin sulfate E (GalNAc4,6diS-GlcA) proteoglycan; hyaluronate; de-Fuc form of PA6; PA6; sialyl-Tn antigen; disialyl-T antigen; estradiol-17beta 3-glucuronide; sarcosine; acetoacetate; pyruvate; (R)-3-hydroxybutanoate; L-lactate; D-lactate; mannose; xylitol; fructose; galactose; ADP-ribose; nicotinate; riboflavin; pyridoxine; pantothenate; folate; retinol; iodide; nitrite; chloride; alpha-tocopherol; alpha-tocotrienol; gamma-tocopherol; gamma-tocotrienol; ITP; dITP; ascorbate; thiamin; hydrogen-cyanide; homoserine; leukotriene F4; oxalate; lipoic acid; glucosamine; selenate; 2-acetyl-1-alkyl-sn-glycero-3-phosphocholine; citrulline; D-xylose; glycophosphatidylinositol-(GPI)-anchored-protein-precursor; 10-formyl-THF; 10-formyl-THF-glu(7); fatty acid pool; 13-cis-retinoyl-glucuronide; 24R,25-dihyoxyvitamin D2; 25-hydroxyvitamin D2; calcidiol; 2-hydroxybutyrate; 2-methylcitrate; 3,4-dihydroxyphenylethyleneglycol; L-dopa; cGMP; L-3-amino-isobutanoate.
Boundary reactions, extracellular, both ways: D-3-amino-isobutanoate; 4-hydroxy-debrisoquine; 4-hydroxyphenylacetate; isocaproic-aldehyde; 4-pyridoxate; 5-alpha-dihydrotestosterone; 5-hydroxy-omeprazole; 5-methyl-THF; heptaglutamyl-folate(DHF); heptaglutamyl-folate(THF); L-arabitol; acetaldehyde; acetone; 3,8-LD1; disialylgalactosylgloboside; adenine; adenosine; ADP; ADP-ribose-2-phosphate; etiocholan-3alpha-ol-17-one 3-glucuronide; 1-alkyl-2-lysoglycerol-3-phosphocholine; AKG; beta-alanine; aldosterone; AMP; androsterone; androsterone-glucuronide; antipyrine; 20alpha-hydroxy-4-pregnen-3-one; aquacob(III)alamin; L-arabinose; bilirubin-bisglucuronoside; bilirubin; cAMP; beta-carotene; (-)-trans-carveol; cys-gly; cholate; glycocholate; taurocholate; glycochenodeoxycholate; taurochenodeoxycholate; cholesterol; citrate; CMP; CO; creatine; cytosine; L-carnitine; cortisol; corticosterone; cytidine; deoxycytidine; debrisoquin; deoxyguanosine; dehydroascorbic acid; dehydroepiandrosterone sulfate; dihydrofolate; edaravone; 2,6-dimethylheptanoyl-carnitine; dopamine-3-O-sulfate; deoxyuridine; aflatoxin B1-exo-8,9-epoxide; estradiol-17beta; estrone 3-sulfate; formate; IV3Neu5Ac,III4Fuc-Lc4Cer; fucfucfucgalacglc13galacglcgal14acglcgalgluside heparan sulfate; 6-deoxy-L-galactose; globoside; (5-L-glutamyl)-L-amino acid; GD1c; GDP; betaine; glycerate; GMP; GP1calpha; GQ1b; GQ1balpha; guanosine; GT1a; GSSG; GSH; GTP; H2O2; 4-hydroxy-17beta-estradiol; hypoxanthine; IMP; inositol; inosine; cystine; leukotriene B4; leukotriene C4; LTD4; leukotriene E4; limonene; maltose; methanol; L-metanephrine; 3-mercaptolactate-cysteine-disulfide; methylglyoxal; NAD+; NADP+; nicotinamide; NO; norepinephrine sulfate; 9-O-acetylated-GD3; 9-O-acetylated-GT3; omeprazole; (1R,2S)-naphthalene 1,2-oxide; phenylacetylglutamine; progesterone; prostaglandin D2; prostaglandin E1; prostaglandin E2; prostaglandin F2alpha; pyridoxamine; pyridoxal; ribitol; retinoate; retinoyl-glucuronide; ribose; (S)-3-sulfolactate; sphingosylphosphorylcholine; sphinganine-1-phosphate; sphingosine-1-phosphate; serotonin; succinate; sucrose; D-tagatose; taurine; thiocyanate; THF; thymidine; thyroxine; triiodothyronine; testosterone; thiosulfate; thromboxane A2; UDP; UMP; uracil; urea; uridine; UTP; vitamin D2; vitamin D3; 19-hydroxytestosterone; XTP; estriol.
Boundary reactions, extracellular, both ways: etiocholanolone; D-ornithine; D-arginine; ADP-glucose; ADP-mannose; D-ribulose; creatinine; glucose-1,6-bisphosphate; L-iduronic acid; agmatine; D-glucitol; G00022; N-acetyl-D-mannosamine; orotate; pyridoxal-phosphate; xanthurenate; homovanillate; G00040; G00079; V3(NeuAc)2-Gb5Cer; n5m2masn; coproporphyrin I; coproporphyrin III; gpi_sig; dgpi_prot heparan sulfate; dem2emgacpail_prot heparan sulfate; 3-deoxy-D-glycero-D-galacto-2-nonulosonic acid; mem2emgacpail_prot heparan sulfate; spermine; dolichol; glycogen; adrenic acid; eicosanoate; arachidonate; ATP; DPA; DHA; 1,2-diacylglycerol-LD-TAG pool; dihomo-gamma-linolenate; omega-3-arachidonic acid; elaidate; (S)-Glycerate; palmitate; palmitolate; cerotic acid; histamine; margaric acid; lignocerate; gamma-linolenate; 2-lysolecithin pool; nervonic acid; stearate; oleate; PC-LD pool; PE-LD pool; PG-CL pool; Phytanate; PS-LD pool; pentadecylic acid; retinyl-ester; stearidonic acid; (6Z,9Z,12Z,15Z,18Z,21Z)-THA; (6Z,9Z,12Z,15Z,18Z)-TPA; EPA; myristic acid; cis-vaccenic acid; cholesterol-ester pool; cholest-5-ene-3beta,7alpha,25-triol; cholest-5-ene-3beta,7alpha,27-triol; 4-aminobutanal; dGMP; dGTP; glycerone; DHAP; FAD; formaldehyde; glucose-1-phosphate; 3-ketolactose; uroporphyrinogen I; coproporphyrinogen I; GM2; GM1; PRPP; UDP-glucose; CDP; apoA1; MAM00186s; chitobiose; Chenodeoxycholate; taurolithocholate; glycolithocholate; tauroursodeoxycholate; glycoursodeoxycholate; sulfochenodeoxycholate; lithocholate; ursodeoxycholate; sulfoglycolithocholate; sulfotaurolithocholate; prostaglandin A1; prostaglandin A2; prostaglandin B2; prostaglandin E3; prostaglandin F1alpha; Cyanosulfurous Acid Anion; Cyanate; 2,3-cyclic-UMP; 3-UMP; nitryl-chloride; gamma-CEHC-glucuronide; gamma-carboxyethyl-hydroxychroman; ceramide pool; hepoxilin A3; 3-Hydroxy Butyryl Carnitine; 3-Hydroxydodecanoylcarnitine; 3-Hydroxydecanoylcarnitine; 3-Hydroxyhexadecenoylcarnitine; 3-Hydroxyhexadecanoylcarnitine; 3-Hydroxy-Isovaleryl Carnitine; 3-Hydroxyoctadecadienoylcarnitine; 3-Hydroxyoctadecanoyl Carnitine; 3-Hydroxy-Tetradecanoyl Carnitine; 3-Hydroxy Tetradecenoyl-7-Carnitine; 3-Hydroxy Trans7,10-Hexadecadienoyl Carnitine; 3-Hydroxy Trans5,8Tetradecadienoyl Carnitine; Decanoyl Carnitine; Sebacoyl Carnitine; Dodecanedioyl Carnitine; Hexadecanedioic Acid Mono-L-Carnitine Ester; Malonyl Carnitine; O-butanoylcarnitine; Tiglyl Carnitine; Glutaryl Carnitine; Hexanoyl Carnitine; Adipoyl Carnitine; L-octanoylcarnitine; Suberyl Carnitine; cis-erucic acid; behenic acid; Docosanedioicacid; Isovaleryl Carnitine; trans-4-hydroxy-L-proline; carnosine; 3alpha,12alpha-dihydroxy-5beta-cholanate; Glycylsarcosine; Leucylleucine; taurodeoxycholate; FMN; ubiquinone; ubiquinol; 4-hydroxyphenylpyruvate.
Boundary reactions, extracellular, both ways: 3-methyl-2-oxobutyrate; 2-oxo-3-methylvalerate; 4-methyl-2-oxopentanoate; 5-methylthioadenosine; 5-oxoproline; SAH; anthranilate; 2-phospho-D-glycerate; 5-hydroxyindoleacetate; phosphocholine; L-cystathionine; dimethylglycine; ethanolamine-phosphate; sn-glycerol-3-PC; glyceraldehyde; guanidinoacetate; homocysteine; isocitrate; 4-hydroxy-2-quinolinecarboxylic acid; L-2-aminoadipate; kynurenine; PEP; quinolinate; xanthosine; 3-phospho-D-glycerate; 3-hydroxyanthranilate; UDP-glucuronate; 3-hydroxy-L-kynurenine; sn-glycerol-3-phosphate; argininosuccinate; O-acetylcarnitine; O-propanoylcarnitine; (6Z,9Z)-octadecadienoylcarnitine; octadecenoylcarnitine(5); stearoylcarnitine; L-palmitoylcarnitine; 8,9-EET; 12(S)-HPETE; 15(S)-HPETE; 15-Keto-Prostaglandin F2A; 4-hydroxyphenyllactate; 3-hydroxyisobutyrate; hydracrylate; 3-(3-Hydroxy-Phenyl)Propionate Hydroxy Derivative Glucuronide; 3-Methylhistidine; 4-acetamidobutanoate; gamma-butyrobetaine; dihydrothymine; 5,6-Dihydrouracil; 5(S)-HPETE; provitamin D3; Acetyl-Glycine; N-acetylornithine; Adipic Acid; SAM; 19-Hydroxyandrost-4-Ene-3,17-Dione; biliverdin; (S)-2-aminobutanoate; N-acetylmethionine; 13(S)-HPODE; 5(S)-HETE; prostaglandin J2; lipoxin A4; anandamide; 5,6-EET; 11,12-EET; 14,15-EET; 9(10)-EpOME; 12(13)-EpOME; 6-oxo-prostaglandin F1alpha; N-acetyl-L-alanine; beta-hydroxy-beta-methylbutyrate; 3-O-methyldopa; 6-trans-LTB4; 15(S)-HETrE; 15-deoxy-PGD2; androsterone sulfate; 15(S)-HEPE; leukotriene B5; 14,15-DiHETE; cortisone; Dodecanedioic Acid; (9E)-octadecenoylcarnitine; methylmalonate; Hexadecanediocacid; homogentisate; Homocitrulline; hexanoyl-CoA; L-pipecolate; (R)-mevalonate; L-hydroxylysine; Sebacicacid; Suberic Acid; N6,N6,N6-trimethyl-L-lysine; tetradecenoylcarnitine(5); thromboxane B2; urocanate; 10-HETE; 3-(3-Hydroxy-Phenyl)Propionate; 3-methoxytyramine; 5-aminolevulinate; D-Arabitol; allantoin; cis-gondoic acid; lauric acid; glycolate; phenylacetate; 3-phosphoserine; (9E)-tetradecenoic acid; hippurate; benzoate; normetanephrine; 16alpha-hydroxyestrone; retinal; maltotetraose; L-Prolinylglycine; dihydrobiopterin; tetrahydrobiopterin; Arginyl-Glutamyl-Glutamate; Aspartyl-Lysyl-Glutamate; SM pool; L-Homocystine; F1alpha; N-acetylgalactosamine; N-acetylneuraminate; creatine-phosphate; azelaic acid; glycogenin G4G4; 3alpha,7alpha-dihydroxy-5beta-cholestanate; 3alpha,7alpha,12alpha-trihydroxy-5beta-cholestanate; 7alpha-hydroxycholest-4-en-3-one; 7-Ketolithocholate; 2-oxobutyrate; D-gluconic acid; fumarate; Glycylproline; malate; PPi; indoleacetate; NH4+; galactitol; D-glucarate; glucuronate; putrescine; spermidine; xanthine; 4-hydroxybenzoate; 3,4-dihydroxyphenylacetate; phenylpyruvate; tyramine.
Boundary reactions, extracellular, both ways: 2-hydroxyphenylacetate; lanosterol; vanillylmandelate; glyoxalate; isovalerylglycine; Succinylacetone; 2-Hydroxy-3-Methyl-Valerate; 2-Hydroxy-Isovalerate; 2-Methyl-3-Hydroxy-Valerate; 3-Hydroxy-3-Methyl-Glutarate; 3-Hydroxy-Glutarate; 3-Hydroxy-Adipate; 3-Hydroxy-Sebacic Acid; 3-Hydoxy-Suberic Acid; 4-Hydroxy-Butyrate; 7Z,10Z-Hexadecadienoic Acid; (Z,Z,Z)-7,10,13-Hexadecatrienoic Acid; Trans-Delta-2-Heptadecanoic Acid; 5,8,11,14,17-Eicosapentenoic Acid; N-acetyl-L-cysteine; 4-coumarate; 15(R)-HEPE; ecgonine-methyl ester; 12-hydroxy-arachidonate; 18-hydroxy-arachidonate; squalene; 5-guanidino-2-oxopentanoate; 4-androstene-3,17-dione; dehydroepiandrosterone; 5alpha-androstane-3,17-dione; 5alpha-androstane-3alpha,17beta-diol; estrone; 2-hydroxyestrone; 2-methoxyestradiol-17beta; 21-hydroxyallopregnanolone; 11-deoxycortisol; 11-deoxycorticosterone; pregnenolone; allopregnanolone; 17alpha-hydroxyprogesterone; 17alpha-hydroxypregnenolone; 5alpha-pregnane-3,20-dione; pregnenolone sulfate; 17alpha-hydroxypregnenolone sulfate; 24-hydroxycholesterol; 26-hydroxycholesterol; 25-hydroxycholesterol; desmosterol; cholesterol-sulfate; 3-iodo-L-tyrosine; 3,5-diiodo-L-tyrosine; 13-cis-retinoate; 9-cis-retinoate; 2,5-dihydroxybenzoate; 3,4-dihydroxymandelate; formyl-N-acetyl-5-methoxykynurenamine; peroxynitrite; (18R)-HEPE; 5(S)-HEPE; 5,15-DiHETE; 11-dehydro-thromboxane B2; 4-hydroxy-2-nonenal; homocysteine-thiolactone; gamma-glutamyl-cysteine; N8-acetylspermidine; 5-methoxytryptophol; melatonin; 6-hydroxymelatonin; picolinic acid; salsolinol; uroporphyrin I; N-methylhistamine; porphobilinogen; 1,3-diaminopropane; methylamine; propane-1,2-diol; S-adenosylmethioninamine; L-xylulose; D-xylulose; malonic-dialdehyde; sphingosine; hexadecenoylcarnitine(9); imidazole-4-acetate; 5-hydroxytryptophol; 5,10-methylene-THF; protoporphyrin; aminoacetone; quinonoid dihydrobiopterin; sphinganine; selenomethionine; N1-acetylspermidine; calcitriol; pristanic acid; 12,13-hydroxyoctadec-9(z)-enoate; 9,10-hydroxyoctadec-12(Z)-enoate; fructose-1,6-bisphosphate; cocaine; 5-amino-2-oxopentanoic acid; apoC1; apoE; Dopamine 4-O-Sulphate; 4-S-Glutathionyl-5,6-Dihydroxyindoline; GD3; glucosylceramide pool; GM3; CMP-N-acetylneuraminate; GD2; GD1a; 3,4-Dihydroxyphenylethanol; PI pool; 12(S)-HHT; Ganglioside Gm1; NADH; Ursodeoxycholic acid 3-sulfate; 3'-S-hydroxy-pravastatin; 3'-S-hydroxy-pravastatin-tetranor; allopurinol; desacyl dehydro-pravastatin; ibuprofen-R; oxypurinol; pravastatin; taurine conjugate of S-ibuprofen; 2-arachidonoylglycerol; 1,2-diacylglycerol-chylomicron pool; fatty acid-chylomicron pool; 1-acylglycerol-chylomicron pool; fatty acid-VLDL pool; (10Z)-heptadecenoic acid; (11Z,14Z)-eicosadienoic acid; (11Z,14Z,17Z)-eicosatrienoic acid; (13Z)-eicosenoic acid; (13Z)-octadecenoic acid; (13Z,16Z)-docosadienoic acid; (7Z)-tetradecenoic acid; 10,13,16,19-docosatetraenoic acid; 10,13,16-docosatriynoic acid; 12,15,18,21-tetracosatetraenoic acid; 13,16,19-docosatrienoic acid; 8,11-eicosadienoic acid; 9-eicosenoic acid; 9-heptadecylenic acid; cis-cetoleic acid; henicosanoic acid; mead acid; physeteric acid; tricosanoic acid; tridecylic acid; ximenic acid; bile-PC pool; retinyl palmitate.
Boundary reactions, extracellular, both ways: biomass; chenodiol; LacCer pool; steroids; xenobiotics; arachidonate derivatives; 1,2-diacylglycerol-LD-PC pool.
Boundary reactions, extracellular, closed by default: SMCFA-blood-pool; heptylic acid; undecylic acid; NEFA blood pool in; NEFA blood pool out; phospholipids extracellular pool; PNP; thiamin-P; dihydroneopterin; biocytin; heparan sulfate proteoglycan; hyaluronan biosynthesis, precursor 1; n2m2nmasn; LPL; chitin-component; 1-organyl-2-lyso-sn-glycero-3-phosphocholine; 10-formyl-THF-glu(5); 10-formyl-THF-glu(6); (24R)-24,25-dihydroxycalciol; 4-nitrocatechol; 4-hydroxy-tolbutamide; 4-nitrophenyl-sulfate; 5alpha-dihydrotestosterone-glucuronide; 5alpha-dihydrotestosterone-sulfate; pentaglutamyl-folate(DHF); pentaglutamyl-folate(THF); hexaglutamyl-folate(DHF); 6beta-hydroxytestosterone; hexaglutamyl-folate(THF); type III A glycolipid; type IIIAb; N-acetylglucosamine; acetylcholine; sialyl(1,3)-sialyl(2,6)-galactosylgloboside; sialyl(2,3)-sialyl(2,6)-galactosylgloboside; VI3NeuAc-nLc6Cer; alpha-pinene-oxide; (+)-alpha-pinene; bilirubin-monoglucuronoside; coumarin; deoxyadenosine; digalactosylceramidesulfate; deoxyinosine; deoxyribose; ebastine; hydroxylated-ebastine; 16-glucuronide-estriol; estrone-glucuronide; III3Fuc-nLc6Cer; glycolipid; fucacgalfucgalacglcgalgluside heparan sulfate; IV3NeuAc,III3Fuc-nLc4Cer; fucfuc132galacglcgal14acglcgalgluside heparan sulfate; fucfucfucgalacglcgal14acglcgalgluside heparan sulfate; lacto-N-fucopentaosyl-III-ceramide; fucgalfucgalacglcgalgluside heparan sulfate; fucosyl-galactosylgloboside; gal-glcnac-gal-globoside; galfuc12gal14acglcgalgluside heparan sulfate; galfucgalacglcgal14acglcgalgluside heparan sulfate; galgalfucfucgalacglcgalacglcgal14acglcgalgluside heparan sulfate; galgalgalthcrm heparan sulfate; GD1beta; GP1c; guanine; umbelliferone; 6-hydroxypaclitaxel; IDP; leukotriene A4; maltotriose; nifedipine; hydroxy-nifedipine; O2-; hydroxide; [protein]-L-lysine; perillyl alcohol; starch structure 1; starch structure 2; paclitaxel; thymine; tolbutamide; trehalose; 3,5,3-triiodothyronine-4-sulfate; testosterone glucuronide; testosterone sulfate; tyramine-O-sulfate; 12-hydroxydodecanoic acid; 14-hydroxytetradecanoic acid; 16-hydroxyhexadecanoic acid; galactosylglycerol; maltodecaose; phenylacetylglycine; itaconate; hyodeoxycholate; glycodeoxycholate; 4-nitrophenyl-phosphate; 5-L-gamma-glutamyl; G00032; G00086; spermine dialdehyde; G00082; G00083; glcnac-alpha-1,4-core 2; eumelanin; core 5; core 7; core 8; 4-hydroxyretinoic acid; m3gacpail_prot heparan sulfate; albumin; Fatty Acid 9-Cis-Retinol; ceramide-1P pool; (4Z,7Z,10Z,13Z,16Z)-DPA; Ley Glycolipid; Leb Glycolipid; glycogenin G4G7; Glycogen, Structure 4 (Glycogenin-1,6-{2[1,4-Glc], [1,4-Glc]}); Glycogen, Structure 5 (Glycogenin-2[1,4-Glc]); (6Z,9Z)-octadecadienoic acid; 1-acylglycerol-3P pool; TAG-VLDL pool; (9Z,12Z,15Z,18Z,21Z)-TPA; (9Z,12Z,15Z,18Z)-TTA; cholest-5-ene-3beta,7alpha,24(S)-triol; 6-[(1S,2R)-1,2-dihydroxy-3-triphosphooxypropyl]-7,8-dihydropterin; CTP; dTMP; dTTP; isomaltose; 3-keto-beta-D-galactose; lactose-6-phosphate; gamma-glutamyl-beta-cyanoalanine; gamma-glutamyl-3-aminopropiononitrile; prostaglandin H2; prostaglandin I2; dTDP; L-3-cyanoalanine; antichymotrypsin; antitrypsin; fibrinogen; haptoglobin; plasminogen; prothrombin; reverse triiodthyronine; prostaglandin B1; prostaglandin C1; prostaglandin C2; prostaglandin G2; malonyl-CoA; eicosanoyl-CoA.
Boundary reactions, extracellular, closed by default: CoA; 3-oxodocosanoyl-CoA; spermine monoaldehyde; spermidine monoaldehyde 2; spermidine dialdehyde; hypothiocyanite; spermidine monoaldehyde 1; maltopentaose; beta-casomorphin; beta-casomorphin (1-6); neocasomorphin; neocasomorphin (1-5); apelin-13; apelin-(1-12); maltoheptaose; maltononaose; kinetensin; kinetensin 1-7; kinetensin 1-8; neuromedin N; neuromedin N(1-4); kinetensin 1-3; kinetensin 4-8; N-acetyl-seryl-aspartyl-lysyl-proline; N-acetyl-seryl-aspartate; lysyl-proline; hypochlorite; UDP-galactose; D-galactosyl-N-acylsphingosine; alloxan; alpha-CEHC-glucuronide; 3-carboxy-alpha-chromanol; Succinyl Carnitine; Lauroyl Carnitine; Tetradecadienoyl Carnitine; D-alanyl-D-alanine; Beta-Glucans; Beta Glucan-Glycocholate Complex; Beta Glucan-Taurocholic Acid Complex; Beta Glucan-Taurodeoxycholic Acid Complex; Glycyl-Glycine; Gums; Guar Gum-Deoxyxholic Acid Complex; Guar Gum-Glycocholate Complex; Guar Gum-Taurocholic Acid Complex; Leucyl-Glycine; Pectin; Pectin-Deoxycholic Acid Complex; Pectin-Glycocholate Complex; Pectin-Taurocholic Acid Complex; Psyllium; Psillium-Glycocholic Acid Complex; Psyllium-Taurocholic Acid Complex; Psyllium-Taurodeoxycholic Acid Complex; S-Sulfo-L-Cysteine; cysteamine; dephospho-CoA; hypotaurine; phosphopantetheine; pantetheine; AICAR; N-carbamoyl-L-aspartate; 3-ureidopropionate; dCMP; xanthosine-5-phosphate; nicotinate ribonucleotide; orotidine-5-phosphate; palmitoleoyl-carnitine; 3-Methyl-Thio-Propionate; 21-hydroxypregnenolone; 2-oxoadipate; 3-ureidoisobutyrate; Acetyl-L-Lysine; Acetyl-Threonine; 2-Hydroxyadipic Acid; lipoxin B4; N-acetyl-L-asparagine; 5,12,20-TriHETE; N-formimino-L-glutamate; homocarnosine; 20-COOH-LTB4; 20-OH-LTB4; linoleic-carnitine; inositol-1-phosphate; N-acetyl-L-aspartate; N-(omega)-hydroxyarginine; saccharopine; Cia-5,8, Tetradecadienoic Acid; threonate; 1-Vaccenoyl-Cholesterol, Cholesterol-Ester (18:1, Delta 11); 1-Linoleoyl-Cholesterol, Cholesterol-Ester (18:2, Delta 9, 12); 1-Gamma-Linolenoyl-Cholesterol, Cholesterol-Ester (18:3, Delta 6, 9, 12); Cholesteryl Arachidonate, Cholesterol-Ester (20:4, Delta 5,8,11,14); 1-Timnodnoyl-Cholesterol, Cholesterol-Ester (20:5, Delta 5,8,11,14,17); Cholesteryl Docosahexanoate, Cholesterol-Ester (22:6, Delta 4,7,10,13,16,19); Acetyl Isoleucine (Chemspider Id: 9964364); N-Acetylleucine; Acetylhomoserine; Phenylacetylglycine_phacgly; N-acetyl-L-glutamate; Glycerol 2-Phosphate; L-cysteate; OAA; Phenyllactate; P-Cresol; P-Cresol Sulfate; Alanyl-Arginyl-Cysteine; Alanyl-Arginyl-Glycine; Alanyl-Asparaginyl-Leucine; Alanyl-Glycyl-Lysine; Alanyl-Histidyl-Alanine; Alanyl-Lysine-Threonine; Arginyl-Alanyl-Alanine; Arginyl-Alanine-Phenylalanine; Arginyl-Alanyl-Threonine; Arginyl-Arginine; Arginyl-Arginyl-Lysine; Arginyl-Arginyl-Metheonine; Arginyl-Cystinyl-Glycine; Arginyl-Cystinyl-Serine; Arginyl-Glutamyl-Proline; Arginyl-Glycyl-Glycine; Arginyl-Histidyl-Threonine; Arginyl-Leucyl-Phenylalanine; Arginyl-Lysyl-Aspartate; Arginyl-Phenylalanine-Arginine; Arginyl-Prolyl-Methionine; Arginyl-Prolyl-Threonine; Arginyl-Seryl-Serine; Argtyrval; Arginyl-Valyl-Cysteine; Arginyl-Valyl-Tryptophan; Asparaginyl-Asparaginyl-Arginine; Asparaginyl-Cysteinyl-Cysteine; Asparaginyl-Methionyl-Proline; Asparaginyl-Phenylalanyl-Aspartate; Asparaginyl-Phenylalanyl-Cysteine; Asparaginyl-Tyrosyl-Glycine; Asparaginyl-Tyrosyl-Phenylalanine; Asparaginyl-Tyrosyl-Threonine; Asparaginyl-Alanyl-Arginine; Aspartyl-Asparaginyl-Glutamate; Aspartyl-Glutamate; Aspartyl-Glutamyl-Proline; Aspartyl-Glutamyl-Tryptophan; Aspartyl-Histidyl-Cysteine; Aspartyl-Histidyl-Proline; Aspartyl-Lysyl-Histidine; Aspartyl-Methionyl-Aspartate; Aspartyl-Prolyl-Lysine.
Boundary reactions, extracellular, closed by default: Aspartyl-Valyl-Asparagine; Cystyl-Asparaginyl-Methionine; Cystyl-Aspartyl-Phenylalanine; Cystyl-Cysteine; Cystyl-Glutaminyl-Methionine; Cystyl-Glutamyl-Histidine; Cystyl-Glutamyl-Tryptophan; Cystyl-Leucyl-Threonine; Cystyl-Seryl-Methionine; Cystyl-Tyrosyl-Asparagine; Glutaminyl-Asparaginyl-Glutamine; Glutaminyl-Histidyl-Histidine; Glutaminyl-Histidyl-Lysine; Glutaminyl-Lysyl-Lysine; Glutaminyl-Lysyl-Tryptophan; Glutaminyl-Prolyl-Glutamate; Glutaminyl-Tryptophanyl-Glutamate; Glutaminyl-Tyrosyl-Leucine; Glutaminyl-Arginyl-Leucine; Glutaminyl-Asparaginyl-Leucine; Glutamyl-Glutamate; Glutamyl-Isoleucyl-Lysine; Glutamyl-Leucine; Glutamyl-Methionine; Glutamyl-Methioninyl-Histidine; Glutamyl-Threonine; Glutamyl-Threonyl-Lysine; Glutamyl-Tryptophanyl-Alanine; Glycyl-Histidyl-Asparagine; Glycyl-Histidyl-Lysine; Glycyl-Lysyl-Cysteine; Glycyl-Lysyl-Phenylalanine; Glycyl-Tyrosyl-Lysine; Glycyl-Valyl-Histidine; Histidyl-Arginyl-Cysteine; Histidyl-Arginyl-Serine; Histidyl-Aspartate; Histidyl-Cystyl-Cysteine; Histidyl-Glutaminyl-Alanine; Histidyl-Glutamate; Histidyl-Glutamyl-Glutamine; Histidyl-Lysyl-Lysine; Histidyl-Histidyl-Lysine; Histidyl-Lysyl-Alanine; Histidyl-Lysyl-Glutamate; Histidyl-Lysyl-Isoleucine; Histidyl-Lysyl-Threonine; Histidyl-Lysyl-Valine; Histidyl-Methionine; Histidyl-Methionyl-Glutamine; Histidyl-Phenylalanyl-Arginine; Histidyl-Prolyl-Lysine; Histidyl-Tryptophanyl-Histidine; Isoleucyl-Arginyl-Isoleucine; Isoleucyl-Asparaginyl-Histidine; Isolecyl-Aspartate; Isolecyl-Glutaminyl-Glutamate; Isolecyl-Glycyl-Arginine; Isolecyl-Prolyl-Lysine; Isolecyl-Seryl-Arginine; Isolecyl-Tryptophanyl-Tyrosine; Leucyl-Alanyl-Arginine; Leucyl-Asparaginyl-Aspartate; Leucyl-Aspartyl-Lysine; Leucyl-Leucyl-Tryptophan; Leucyl-Proline; Leucyl-Prolyl-Arginine; Leucyl-Seryl-Tryptophan; Leucyl-Tryptophan; Leucyl-Tryptophanyl-Arginine; Leucyl-Tyrosyl-Tyrosine; Leucyl-Valine; Lysyl-Arginyl-Leucine; Lysyl-Cysteinyl-Histidine; Lysyl-Glutaminyl-Phenylalanine; Lysyl-Glutamyl-Glutamate; Lysyl-Lysyl-Lysine; Lysyl-Phenylalanyl-Isoleucine; Lysyl-Tryptophanyl-Arginine; Lysyl-Tyrosyl-Isoleucine; Lysyl-Valyl-Phenylalanine; Lysyl-Valyl-Tryptophan; Methionyl-Arginyl-Leucine; Methionyl-Asparaginyl-Tyrosine; Methionyl-Glutaminyl-Tyrosine; Methionyl-Glycyl-Arginine; Methionyl-Histidyl-Lysine; Methionyl-Methionyl-Isoleucine; Methionyl-Phenylalanyl-Arginine; Methionyl-Tryptophanyl-Phenylalanine; Phenylalanyl-Asparaginyl-Methionine; Phenylalanyl-Aspartate; Phenylalanyl-Glutaminyl-Phenylalanine; Phenylalanyl-Leucine; Phenylalanyl-Leucyl-Aspartate; Phenylalanyl-Leucyl-Histidine; Phenylalanyl-Lysyl-Alanine; Phenylalanyl-Lysyl-Proline; Phenylalanyl-Phenylalanine; Phenylalanyl-Phenylalaninyl-Asparagine; Phenylalanyl-Phenylalaninyl-Threonine; Phenylalanyl-Prolyl-Arginine; Phenylalanyl-Seryl-Tryptophan; Phenylalanyl-Threonyl-Lysine; Phenylalanyl-Tryptophanyl-Leucine; Phenylalanyl-Tyrosine; Phenylalanyl-Tyrosinyl-Glutamine; Phenylalanyl-Tyrosinyl-Lysine; Prolyl-Arginyl-Aspartate; Prolyl-Arginyl-Cysteine; Prolyl-Asparaginyl-Cysteine; Prolyl-Cysteine; Prolyl-Glutaminyl-Proline; Prolyl-Glutamatsyl-Lysine; Prolyl-Histidine; Prolyl-Histidyl-Tyrosine; Prolyl-Leucyl-Arginine; Prolyl-Lysyl-Proline; Prolyl-Phenylalanine; Prolyl-Prolyl-Arginine; Prolyl-Prolyl-Proline; Prolyl-Tryptophanyl-Lysine; Prolyl-Tryptophanyl-Threonine; Prolyl-Valyl-Glutamine; Seryl-Arginyl-Alanine; Seryl-Arginyl-Tryptophan; Seryl-Cysteinyl-Arginine; Seryl-Glycyl-Glutamate; Seryl-Lysyl-Histidine; Seryl-Phenylalanyl-Lysine; Seryl-Tryptophanyl-Histidine; Threonyl-Arginyl-Tyrosine; Threonyl-Asparaginyl-Tyrosine; Threonyl-Glutaminyl-Glutamate; Threonyl-Glutaminyl-Tyrosine; Threonyl-Histidinyl-Histidine; Threonyl-Isoleucyl-Arginine; Threonyl-Methionyl-Arginine; Threonyl-Phenylalanyl-Arginine; Threonyl-Seryl-Arginine; Threonyl-Threonyl-Arginine; Threonyl-Tyrosyl-Methionine; Tryptophanyl-Alanyl-Proline; Tryptophanyl-Arginyl-Alanine; Tryptophanyl-Aspartyl-Aspartate; Tryptophanyl-Glutaminyl-Glutamine; Tryptophanyl-Glutamyl-Glycine; Tryptophanyl-Glutamyl-Leucine; Tryptophanyl-Glutamyl-Proline; Tryptophanyl-Glutamyl-Tyrosine.
Boundary reactions, extracellular, closed by default: Tryptophanyl-Glycyl-Leucine; Tryptophanyl-Glycyl-Phenylalanine; Tryptophanyl-Glycyl-Valine; Tryptophanyl-Histidyl-Methionine; Tryptophanyl-Isoleucyl-Lysine; Tryptophanyl-Isoleucyl-Tryptophan; Tryptophanyl-Leucyl-Valine; Tryptophanyl-Lysine; Tryptophanyl-Methionyl-Arginine; Tryptophanyl-Methionyl-Valine; Tryptophanyl-Phenylalanine; Tryptophanyl-Prolyl-Glycine; Tryptophanyl-Prolyl-Leucine; Tryptophanyl-Prolyl-Valine; Tryptophanyl-Seryl-Tyrosine; Tryptophanyl-Threonyl-Glutamate; Tryptophanyl-Threonyl-Isoleucine; Tryptophanyl-Threonyl-Tyrosine; Tryptophanyl-Tyrosyl-Glutamine; Tryptophanyl-Tyrosyl-Tyrosine; Tryptophanyl-Valyl-Aspartate; Tyrosyl-Alanine; Tyrosyl-Alaninyl-Phenylalanine; Tyrosyl-Arginyl-Glutamate; Tyrosyl-Arginyl-Serine; Tyrosyl-Aspartyl-Arginine; Tyrosyl-Cysteinyl-Glycine; Tyrosyl-Cysteinyl-Threonine; Tyrosyl-Glutamate; Tyrosyl-Leucyl-Arginine; Tyrosyl-Phenylalanyl-Tyrosine; Tyrosyl-Threonine; Tyrosyl-Tryptophanyl-Phenylalanine; Tyrosyl-Tyrosine; Tyrosyl-Valyl-Methionine; Valyl-Arginyl-Glycine; Valyl-Histidyl-Asparagine; Valyl-Leucyl-Phenylalanine; Valyl-Lysyl-Tyrosine; Valyl-Phenylalanyl-Arginine; Valyl-Prolyl-Tryptophan; Valyl-Seryl-Arginine; Valyl-Tryptophanyl-Phenylalanine; Valyl-Tryptophanyl-Valine; Valyl-Valine; Tryptophanyl-Glycyl-Aspartate; Hexanoate (N-C6:0); core 4; glcnac-alpha-1,4-core 1; de-Fuc form of PA6 (wo peptide linkage); cis-aconitate; O-methylhippurate; 5beta-cholestane-3alpha,7alpha,26-triol; 7alpha,12alpha-dihydroxycholest-4-en-3-one; Glycylleucine; Glycyl-Phenylalanine; maltohexaose; 2-methylbutyrylglycine; 3-methylcrotonoylglycine; N-Acetyl-Tyrosine; Vanil-Lactate; N-Acetylvanilalanine; 2-Methyl-3-Hydroxy-Butyrate; 3-Methyl-Glutaconate; 3-Methyl-Glutarate; Propionyl-Glycine; Mevalonate-Lactone; Tiglyl Glycine; Glutaconate; 3-Hydroxyisovaleric Acid; 5-Hydroxyhexanoic Acid; 7-Hydroxy-Octanoate; Ethylmalonic Acid; Hexanoyl-Glycine; Methyl-Succinate; Suberyl-Glycine; Trans,Cis,Cis-2,11,14-Eicosatrienoic Acid; isobutyrylglycine; succinate semialdehyde; 16alpha-hydroxydehydroepiandrosterone; 2-hydroxyestradiol-17beta; 2-methoxyestrone; cholesterol-ester-palm; 15-deoxy-prostaglandin J2; tryptamine; N-methylsalsolinol; apoB100; apoC2; apoC3; Dopamine-4-O-Glucuronide; Dopamine-3-O-Glucuronide; 5-S-Cysteinyldopamine; 5-S-glutathionyl-dopamine; 6,7-dihydroxy-1,2,3,4-tetrahydroisoquinoline; 1,2-dehydrosalsolinol; 5-S-glutathionyl-L-dopa; 5-S-Cysteinylglycine Dopa; 5-S-cysteinyldopa; Galactosyl Glucosyl Ceramide; GA1; GM1b; GD1b; GT1b; 3-Dehydrochenodeoxychollyc acid; 7oxo-3alpha-hydroxy-5beta-cholan-24-oic acid; 3-Dehydrocholic acid; 3oxo-7alpha,12alpha-Dihydroxy-5beta-cholan-24-oic acid; 3-dehydro-Deoxycholate; 3-dehydro-Lithocholate; Cholic acid-24glucuronide, CA-24G; Cholic acid 3-sulfate; Chenodeoxycholic acid-24glucuronide, CDCA-24G; Chenodeoxycholic acid-3glucuronide, CDCA-3G; Deoxycholic acid-24glucuronide, CDA-24G; Deoxycholic acid-3glucuronide, CDA-3G; Deoxycholic acid 3-sulfate; Glycocholic acid 3-sulfate; Glycochenodeoxycholic acid 3-sulfate; Glycodeoxycholic acid 3-sulfate; Glycoursodeoxycholic acid 3-sulfate; Hyocholic acid-24glucuronide, HCA-24G; Hyocholic acid-6glucuronide, HCA-6G; Hyodeoxycholic acid-24glucuronide, HDCA-24G; Hyodeoxycholic acid-6glucuronide, HDCA-6G; Hyocholic acid; gamma-Muricholate; Lithocholic acid-24glucuronide, CDCA-24G; Lithocholic acid-3glucuronide, CDCA-3G; Lithocholic acid 3-sulfate; Taurocholic acid 3-sulfate; Taurochenodeoxycholic acid 3-sulfate; Taurodeoxycholic acid 3-sulfate; Taurohyocholic acid; N-(3alpha,6alpha,7alpha-Trihydroxy-5beta-cholan-24-oyl)taurine; Tauroursodeoxycholic acid 3-sulfate; 12-HT or M-VI, 12-hydroxy tacrolimus; 13,31-O-Didesmethyl-tacrolimus; 13-O-desmethyl tacrolimus, 13-DMT or M-I; 1,4-Dihydroxy-midazolam; 13,15-O-didesmethyl tacrolimus; 15,31-O-Didesmethyl-tacrolimus; 15-DMT or M-III, 15-O-desmethyl tacrolimus; 1-hydroxy S-ibuprofen; 1-hydroxy S-ibuprofen-glucuronide; 1'-OH-midazolam-glucuronide; 1'-OH-midazolam; 2-hydroxy-atorvastatin-acid / ortho-hydroxy-atorvastatin acid; 2-hydroxy-atorvastatin-acyl-glucuronide; 2-hydroxy-atorvastatin-lactone / ortho-hydroxy-atorvastatin lactone; 2-hydroxy-atorvastatin-lactone-glucuronide; 2-hydroxy-R-ibuprofen; 2-hydroxy-S-ibuprofen; 2-hydroxy S-ibuprofen-glucuronide; 31-DMT or M-II, 31-O-desmethyl tacrolimus.
Boundary reactions, extracellular, closed by default: 3'-alpha,5'beta-dihydroxy-pravastatin / 3'-alpha5'beta6'beta-trihydroxy pravastatin; 3',5'-dihydrodiol-simvastatin-lactone form; 3-hydroxy R-ibuprofen; 3-hydroxy S-ibuprofen; 3-hydroxy S-ibuprofen-glucuronide; 3''-hydroxy-lovastatin acid form; 3'-hydroxy-simvastatin-acid form; 3-alpha-iso-pravastatin; 3-hydroxy-acetaminophen; 4-beta-OH-gliclazide; 4-hydroxy-atorvastatin-acid / para-hydroxy-atorvastatin acid; 4-hydroxy-atorvastatin-lactone / para-hydroxy-atorvastatin lactone; 4-OH-midazolam-glucuronide; 4-OH-midazolam; 3-keto-5,6,-dihydroxy-pravastatin; 5,6-epoxy-3-alpha-iso-pravastatin; 5-hydroxy-fluvastatin; 5-hydroxy-fluvastatin-glucuronide; 6-alpha-OH-gliclazide; 6-beta-OH-gliclazide; 6-beta-OH-gliclazide-glucuronide; 6'-beta-carboxy-simvastatin-acid form; 6-epipravastatin; 6'-beta-hydroxy-lovastatin lactone form; 6'-beta-hydroxy-methyl-simvastatin-acid form; 6'-beta-hydroxy simvastatin acid; 6'-exomethylene-lovastatin-acid form; 6'-exomethylene-lovastatin lactone form; 6-hydroxy-fluvastatin; 6-hydroxy-fluvastatin-glucuronide; 7-alpha-OH-gliclazide; 7-beta-OH-gliclazide; 7-beta-OH-gliclazide-glucuronide; 7-hydroxy-3-alpha-iso-pravastatin; acetaminophen/paracetamol; Acetaminophen glucuronide; acetaminophen-glutathione-conjugate; AM19 (cyclosporine); AM1A4N (cyclosporine); AM1Ac (cyclosporine); AM1A (cyclosporine); AM1AL (cyclosporine); AM1c4N9 (cyclosporine); AM1c9 (cyclosporine); AM1c (cyclosporine); AM1c-glucuronide (cyclosporine); AM1 (cyclosporine); AM4N9 (cyclosporine); AM4N (cyclosporine); AM9 (cyclosporine); atorvastatin-acid; atorvastatin-lactone; R-carboxy ibuprofen; S-carboxy ibuprofen; S-carboxy ibuprofen glucuronide; carboxy-gliclazide; cerivastatin; cerivastatin-M1; cerivastatin-M23; cerivastatin-M24; cyclosporine; cyclosporine-sulphate; cysteine-conjugate-acetaminophen; deoxy-fluvastatin-dinor; N-desisopropyl-fluvastatin; dehydro-gliclazide; 31-O-Desmethyl,19-Hydroxy,37, 39-Epoxy-tacrolimus; fluvastatin; des-isopropyl-dihydro-fluvastatin-tetranor; des-isopropyl-dihydro-fluvastatin-tetranor-glucuronide; glucuronide-conjugate of 3-methoxy-acetaminophen; Gliclazide; glucuronide-thiomethyl-acetaminophen conjugate; ibuprofen-S; ibuprofen acyl glucuronide; 3'-hydroxy-iso-delta-4',5'-hydroxy acid form of lovastatin; Losartan-E3174/ losartan-M6; Losartan; Losartan-N1-glucuronide; Losartan-M1; Losartan-M2; Losartan-M4 (glucuronide derivative); Losartan-M5; Losartan-N2-glucuronide / Losartan-M7; lovastatin lactone form; Midazolam; Midazolam-glucuronide; acetaminophen-mercapturate-conjugate/N-acetyl-cysteine-acetaminophen; Methyl-hydroxy-gliclazide; N-desmethyl-rosuvastatin; acid metabolite of nifedipine; lactone form of nifedipine; Nitropyridine metabolite of nifedipine; hydroxy metabolite of nifedipine; oxypurinol-1-riboside; oxypurinol-7-riboside; des-isoproylpropionic-acid-fluvastatin; pitavastatin; pitavastatin-lactone; pitavastatin-M3; pravastatin glucuronide; rosuvastatin; rosuvastatin-5S-lactone; sulphate-conjugate-3-methoxy-acetaminophen; simvastatin lactone form; simvastatin dihydroxy acid form; sulphate-conjugate of thiomethyl-acetaminophen; sulphate-conjugate-acetaminophen; Tacrolimus; threo-isomer of fluvastain; trans-lactone-fluvastatin; Torasemide; Torasemide-M1; Torasemide-M3; Torasemide-M5; triol metabolite of pravastatin; thiomethyl-sulphoxide-acetaminophen-glucuronide; thiomethyl-sulphoxide-acetaminophen-sulphate; 1-alpha,25-dihydroxyvitamin D2; TAG-chylomicron pool; 1,2-diacylglycerol-VLDL pool; 1-acylglycerol-VLDL pool; fatty acid-uptake pool; (7Z)-octadecenoic acid; 7-palmitoleic acid; nonadecylic acid; carbonate; 20-hydroxy-arachidonate; N-formyl-L-glutamate; dehydrocholic acid; omega-muricholic acid; taurohyocholic acid; glycohyocholic acid; glycohyodeoxycholic acid; glycodehydrocholic acid; hyocholic acid; tauro-omega-muricholic acid; taurodehydrocholic acid; tauro-hyodeoxycholic acid.